KBase model GCF_000008925.1: Glycerophospholipid metabolism
Organism: Ligilactobacillus salivarius UCC118
45 reactions and 10 genes.
The model file names no subsystems; reactions are grouped by the subsystem or pathway that their identifiers have in BiGG, VMH, KEGG or MetaCyc, so a group may be only a fragment of its pathway.

1. diacylglycerol kinase (n-C14:1), EC 2.7.1.107
   ATP + 1,2-Diacyl-sn-glycerol ditetradec-7-enoyl <=> ADP + 1,2-ditetradec-7-enoyl-sn-glycerol 3-phosphate  (cytosol)
   Genes: LSL_0896

2. CDP-diacylglycerol synthetase (n-C14:1), EC 2.7.7.41
   CTP + 1,2-ditetradec-7-enoyl-sn-glycerol 3-phosphate <=> PPi + H+ + CDP-1,2-ditetradec-7-enoylglycerol  (cytosol)
   Genes: LSL_0564

3. Phosphatidylglycerol synthase (n-C14:1), EC 2.7.8.5
   Glycerol-3-phosphate + CDP-1,2-ditetradec-7-enoylglycerol <=> CMP + Phosphatidylglycerophosphate ditetradec-7-enoyl  (cytosol)
   Genes: LSL_1131

4. Glycerophosphodiester phosphodiesterase (Glycerophosphoglycerol), EC 3.1.4.46
   H2O + Glycerophosphoglycerol => H+ + Glycerol-3-phosphate + Glycerol  (cytosol)
   Genes: LSL_1710 and LSL_1601

5. sn-Glycerol-3-phosphate:NADP+ 2-oxidoreductase, EC 1.1.1.94
   NADP + Glycerol-3-phosphate <=> NADPH + H+ + Glycerone-phosphate  (cytosol)
   Genes: LSL_0372
   KEGG R00844

6. sn-Glycerol-3-phosphate:NAD+ 2-oxidoreductase, EC 1.1.1.8, 1.1.1.94
   NAD + Glycerol-3-phosphate <=> NADH + H+ + Glycerone-phosphate  (cytosol)
   Genes: LSL_0372
   KEGG R00842

7. sn-Glycerol-3-phosphate:(acceptor) 2-oxidoreductase, EC 1.1.5.3, 1.1.99.5
   FAD + H+ + Glycerol-3-phosphate <=> Glycerone-phosphate + FADH2  (cytosol)
   Genes: LSL_0111
   KEGG R00848

8. glycerol-3-phosphate acyltransferase (C18:0), EC 2.3.1.15
   H+ + Glycerol-3-phosphate + Octadecanoyl-ACP => ACP + 1-octadecanoyl-sn-glycerol 3-phosphate  (cytosol)
   Genes: LSL_0623 and LSL_0870

9. 1-octadecanoyl-sn-glycerol 3-phosphate O-acyltransferase (n-C18:0), EC 2.3.1.51
   2 H+ + Octadecanoyl-ACP + 1-octadecanoyl-sn-glycerol 3-phosphate => ACP + 1,2-dioctadecanoyl-sn-glycerol 3-phosphate  (cytosol)
   Genes: LSL_0508

10. CDP-diacylglycerol synthetase (n-C18:0), EC 2.7.7.41
   CTP + 1,2-dioctadecanoyl-sn-glycerol 3-phosphate <=> PPi + H+ + CDP-1,2-dioctadecanoylglycerol  (cytosol)
   Genes: LSL_0564

11. Phosphatidylglycerol synthase (n-C18:0), EC 2.7.8.5
   Glycerol-3-phosphate + CDP-1,2-dioctadecanoylglycerol <=> CMP + Phosphatidylglycerophosphate dioctadecanoyl  (cytosol)
   Genes: LSL_1131

12. phosphatidylglycerol phosphate phosphatase (n-C18:0), EC 3.1.3.27
   H2O + Phosphatidylglycerophosphate dioctadecanoyl => Phosphate + H+ + Phosphatidylglycerol dioctadecanoyl  (cytosol)

13. Phosphatidylserine syntase (n-C18:0), EC 2.7.8.8
   L-Serine + CDP-1,2-dioctadecanoylglycerol => CMP + 2 H+ + phosphatidylserine dioctadecanoyl  (cytosol)

14. Phosphatidylserine decarboxylase (n-C18:0), EC 4.1.1.65
   2 H+ + phosphatidylserine dioctadecanoyl => CO2 + phosphatidylethanolamine dioctadecanoyl  (cytosol)

15. diacylglycerol kinase (n-C18:0), EC 2.7.1.107
   ATP + 1,2-Diacyl-sn-glycerol dioctadecanoyl <=> ADP + 1,2-dioctadecanoyl-sn-glycerol 3-phosphate  (cytosol)
   Genes: LSL_0896

16. Phosphatidylglycerol synthase (n-C16:0), EC 2.7.8.5
   Glycerol-3-phosphate + CDP-1,2-dihexadecanoylglycerol <=> CMP + Phosphatidylglycerophosphate dihexadecanoyl  (cytosol)
   Genes: LSL_1131

17. Phosphatidylglycerol synthase (n-C18:1), EC 2.7.8.5
   Glycerol-3-phosphate + CDP-1,2-dioctadec-11-enoylglycerol <=> CMP + Phosphatidylglycerophosphate dioctadec-11-enoyl  (cytosol)
   Genes: LSL_1131

18. glycerol-3-phosphate acyltransferase (C12:0), EC 2.3.1.15
   Glycerol-3-phosphate + Dodecanoyl-ACP => ACP + 1-dodecanoyl-sn-glycerol 3-phosphate  (cytosol)
   Genes: LSL_0623 and LSL_0870

19. 1-tetradecanoyl-sn-glycerol 3-phosphate O-acyltransferase (n-C12:0), EC 2.3.1.51
   H+ + Dodecanoyl-ACP + 1-dodecanoyl-sn-glycerol 3-phosphate => ACP + 1,2-didodecanoyl-sn-glycerol 3-phosphate  (cytosol)
   Genes: LSL_0508

20. CDP-diacylglycerol synthetase (n-C12:0), EC 2.7.7.41
   CTP + 1,2-didodecanoyl-sn-glycerol 3-phosphate <=> PPi + H+ + CDP-1,2-didodecanoylglycerol  (cytosol)
   Genes: LSL_0564

21. Phosphatidylglycerol synthase (n-C12:0), EC 2.7.8.5
   Glycerol-3-phosphate + CDP-1,2-didodecanoylglycerol <=> CMP + Phosphatidylglycerophosphate didodecanoyl  (cytosol)
   Genes: LSL_1131

22. diacylglycerol kinase (n-C12:0), EC 2.7.1.107
   ATP + 1,2-Diacyl-sn-glycerol didodecanoyl <=> ADP + 1,2-didodecanoyl-sn-glycerol 3-phosphate  (cytosol)
   Genes: LSL_0896

23. glycerol-3-phosphate acyltransferase (C14:0), EC 2.3.1.15
   Glycerol-3-phosphate + Myristoyl-ACP => ACP + 1-tetradecanoyl-sn-glycerol 3-phosphate  (cytosol)
   Genes: LSL_0623 and LSL_0870

24. 1-tetradecanoyl-sn-glycerol 3-phosphate O-acyltransferase (n-C14:0), EC 2.3.1.51
   H+ + Myristoyl-ACP + 1-tetradecanoyl-sn-glycerol 3-phosphate => ACP + 1,2-ditetradecanoyl-sn-glycerol 3-phosphate  (cytosol)
   Genes: LSL_0508

25. CDP-diacylglycerol synthetase (n-C14:0), EC 2.7.7.41
   CTP + 1,2-ditetradecanoyl-sn-glycerol 3-phosphate <=> PPi + H+ + CDP-1,2-ditetradecanoylglycerol  (cytosol)
   Genes: LSL_0564

26. Phosphatidylglycerol synthase (n-C14:0), EC 2.7.8.5
   Glycerol-3-phosphate + CDP-1,2-ditetradecanoylglycerol <=> CMP + Phosphatidylglycerophosphate ditetradecanoyl  (cytosol)
   Genes: LSL_1131

27. diacylglycerol kinase (n-C14:0), EC 2.7.1.107
   ATP + 1,2-Diacyl-sn-glycerol ditetradecanoyl <=> ADP + 1,2-ditetradecanoyl-sn-glycerol 3-phosphate  (cytosol)
   Genes: LSL_0896

28. glycerol-3-phosphate acyltransferase (C18:1), EC 2.3.1.15
   2 H+ + Glycerol-3-phosphate + Octadecenoyl-ACP => ACP + 1-octadec-11-enoyl-sn-glycerol 3-phosphate  (cytosol)
   Genes: LSL_0623 and LSL_0870

29. 1-octadec-7-enoyl-sn-glycerol 3-phosphate O-acyltransferase (n-C18:1), EC 2.3.1.51
   H+ + Octadecenoyl-ACP + 1-octadec-11-enoyl-sn-glycerol 3-phosphate => ACP + 1,2-dioctadec-11-enoyl-sn-glycerol 3-phosphate  (cytosol)
   Genes: LSL_0508

30. diacylglycerol kinase (n-C18:1), EC 2.7.1.107
   ATP + 1,2-Diacyl-sn-glycerol dioctadec-11-enoyl <=> ADP + 1,2-dioctadec-11-enoyl-sn-glycerol 3-phosphate  (cytosol)
   Genes: LSL_0896

31. CDP-diacylglycerol synthetase (n-C18:1), EC 2.7.7.41
   CTP + 1,2-dioctadec-11-enoyl-sn-glycerol 3-phosphate <=> PPi + H+ + CDP-1,2-dioctadec-11-enoylglycerol  (cytosol)
   Genes: LSL_0564

32. glycerol-3-phosphate acyltransferase (C14:1), EC 2.3.1.15
   2 H+ + Glycerol-3-phosphate + Tetradecenoyl-ACP => ACP + 1-tetradec-7-enoyl-sn-glycerol 3-phosphate  (cytosol)
   Genes: LSL_0623 and LSL_0870

33. 1-tetradec-7-enoyl-sn-glycerol 3-phosphate O-acyltransferase (n-C14:1), EC 2.3.1.51
   H+ + Tetradecenoyl-ACP + 1-tetradec-7-enoyl-sn-glycerol 3-phosphate => ACP + 1,2-ditetradec-7-enoyl-sn-glycerol 3-phosphate  (cytosol)
   Genes: LSL_0508

34. glycerol-3-phosphate acyltransferase (C16:1), EC 2.3.1.15
   2 H+ + Glycerol-3-phosphate + Hexadecenoyl-ACP => ACP + 1-hexadec-9-enoyl-sn-glycerol 3-phosphate  (cytosol)
   Genes: LSL_0623 and LSL_0870

35. 1-hexadec-7-enoyl-sn-glycerol 3-phosphate O-acyltransferase (n-C16:1), EC 2.3.1.51
   H+ + Hexadecenoyl-ACP + 1-hexadec-9-enoyl-sn-glycerol 3-phosphate => ACP + 1,2-dihexadec-9-enoyl-sn-glycerol 3-phosphate  (cytosol)
   Genes: LSL_0508

36. CDP-diacylglycerol synthetase (n-C16:1), EC 2.7.7.41
   CTP + 1,2-dihexadec-9-enoyl-sn-glycerol 3-phosphate <=> PPi + H+ + CDP-1,2-dihexadec-9-enoylglycerol  (cytosol)
   Genes: LSL_0564

37. Phosphatidylglycerol synthase (n-C16:1), EC 2.7.8.5
   Glycerol-3-phosphate + CDP-1,2-dihexadec-9-enoylglycerol <=> CMP + Phosphatidylglycerophosphate dihexadec-9-enoyl  (cytosol)
   Genes: LSL_1131

38. diacylglycerol kinase (n-C16:1), EC 2.7.1.107
   ATP + 1,2-Diacyl-sn-glycerol dihexadec-9-enoyl <=> ADP + 1,2-dihexadec-9-enoyl-sn-glycerol 3-phosphate  (cytosol)
   Genes: LSL_0896

39. glycerol-3-phosphate acyltransferase (C16:0), EC 2.3.1.15
   2 H+ + Glycerol-3-phosphate + Palmitoyl-ACP => ACP + 1-hexadecanoyl-sn-glycerol 3-phosphate  (cytosol)
   Genes: LSL_0623 and LSL_0870

40. 1-hexadecanoyl-sn-glycerol 3-phosphate O-acyltransferase (n-C16:0), EC 2.3.1.51
   H+ + Palmitoyl-ACP + 1-hexadecanoyl-sn-glycerol 3-phosphate => ACP + 1,2-dihexadecanoyl-sn-glycerol 3-phosphate  (cytosol)
   Genes: LSL_0508

41. diacylglycerol kinase (n-C16:0), EC 2.7.1.107
   ATP + 1,2-Diacyl-sn-glycerol dihexadecanoyl <=> ADP + 1,2-dihexadecanoyl-sn-glycerol 3-phosphate  (cytosol)
   Genes: LSL_0896

42. CDP-diacylglycerol synthetase (n-C16:0), EC 2.7.7.41
   CTP + 1,2-dihexadecanoyl-sn-glycerol 3-phosphate <=> PPi + H+ + CDP-1,2-dihexadecanoylglycerol  (cytosol)
   Genes: LSL_0564

43. CTP:sn-glycerol-3-phosphate cytidylyltransferase, EC 2.7.7.39
   CTP + Glycerol-3-phosphate => PPi + CDPglycerol  (cytosol)
   KEGG R00856

44. sn-Glycero-3-phosphocholine glycerophosphohydrolase, EC 3.1.4.2, 3.1.4.46
   H2O + Glycerophosphocholine => H+ + Glycerol-3-phosphate + Choline  (cytosol)
   Genes: LSL_1710 and LSL_1601
   KEGG R01030

45. sn-Glycero-3-phosphoethanolamine glycerophosphohydrolase, EC 3.1.4.2, 3.1.4.46
   H2O + Glycerophosphoethanolamine => H+ + Glycerol-3-phosphate + Aminoethanol  (cytosol)
   Genes: LSL_1710 and LSL_1601
   KEGG R01470